Cardiolipin Biosynthesis CL(i-13:0/i-13:0/a-17:0/22:0) (SMP0382669)

Organism: Homo sapiens
Category: Metabolite Pathway / Metabolic

Summary
Cardiolipin (CL) is an important component of the inner mitochondrial membrane where it constitutes about 20% of the total lipid composition. It is essential for the optimal function of numerous enzymes that are involved in mitochondrial energy metabolism (Wikipedia). Cardiolipin biosynthesis occurs mainly in the mitochondria, but there also exists an alternative synthesis route for CDP-diacylglycerol that takes place in the endoplasmic reticulum. This second route may supplement this pathway. All membrane-localized enzymes are coloured dark green in the image. First, dihydroxyacetone phosphate (or glycerone phosphate) from glycolysis is used by the cytosolic enzyme glycerol-3-phosphate dehydrogenase [NAD(+)] to synthesize sn-glycerol 3-phosphate. Second, the mitochondrial outer membrane enzyme glycerol-3-phosphate acyltransferase esterifies an acyl-group to the sn-1 position of sn-glycerol 3-phosphate to form 1-acyl-sn-glycerol 3-phosphate (lysophosphatidic acid or LPA). Third, the enzyme 1-acyl-sn-glycerol-3-phosphate acyltransferase converts LPA into phosphatidic acid (PA or 1,2-diacyl-sn-glycerol 3-phosphate) by esterifying an acyl-group to the sn-2 position of the glycerol backbone. PA is then transferred to the inner mitochondrial membrane to continue cardiolipin synthesis. Fourth, magnesium-dependent phosphatidate cytidylyltransferase catalyzes the conversion of PA into CDP-diacylglycerol. Fifth, CDP-diacylglycerol--glycerol-3-phosphate 3-phosphatidyltransferase synthesizes phosphatidylglycerophosphate (PGP). Sixth, phosphatidylglycerophosphatase and protein-tyrosine phosphatase dephosphorylates PGP to form phosphatidylglycerol (PG). Last, cardiolipin synthase catalyzes the synthesis of cardiolipin by transferring a phosphatidyl group from a second CDP-diacylglycerol to PG. It requires a divalent metal cation cofactor.

Proteins
Glycerol-3-phosphate dehydrogenase [NAD(+)], cytoplasmic (GPD1, P21695); 1-Acyl-sn-glycerol-3-phosphate acyltransferase epsilon (AGPAT5, Q9NUQ2); Phosphatidate cytidylyltransferase 2 (CDS2, O95674); CDP-diacylglycerol--glycerol-3-phosphate 3-phosphatidyltransferase, mitochondrial (PGS1, Q32NB8); Phosphatidylglycerophosphatase and protein-tyrosine phosphatase 1 (PTPMT1, Q8WUK0); Cardiolipin synthase (CRLS1, Q9UJA2); Glycerol-3-phosphate acyltransferase

Genes in the diagram
GPAM

Metabolites
CDP-DG(i-13:0/i-13:0); Coenzyme A; Cytidine monophosphate; Cytidine triphosphate; Dihydroxyacetone phosphate; Glycerol 3-phosphate; Hydrogen Ion; Isotridecanoyl-CoA; LysoPA(i-13:0/0:0); NAD; NADH; PA(i-13:0/i-13:0); PG(16:0/16:0); PGP(i-13:0/i-13:0); Phosphate; Pyrophosphate; Water

Reactions among these elements
1. Dihydroxyacetone phosphate + NADH => Glycerol 3-phosphate + NAD; catalyst: Glycerol-3-phosphate dehydrogenase [NAD(+)], cytoplasmic (GPD1)
2. Isotridecanoyl-CoA + Glycerol 3-phosphate => Coenzyme A + LysoPA(i-13:0/0:0); catalyst: Glycerol-3-phosphate acyltransferase (GPAM)
3. LysoPA(i-13:0/0:0) + Isotridecanoyl-CoA => PA(i-13:0/i-13:0) + Coenzyme A; catalyst: 1-Acyl-sn-glycerol-3-phosphate acyltransferase epsilon (AGPAT5)
4. Cytidine triphosphate + PA(i-13:0/i-13:0) => Pyrophosphate + CDP-DG(i-13:0/i-13:0); catalyst: Phosphatidate cytidylyltransferase 2 (CDS2)
5. CDP-DG(i-13:0/i-13:0) + Glycerol 3-phosphate => PGP(i-13:0/i-13:0) + Cytidine monophosphate; catalyst: CDP-diacylglycerol--glycerol-3-phosphate 3-phosphatidyltransferase, mitochondrial (PGS1)

References
PMID 16678169, PMID 21173190, PMID 22409430, PMID 18238778, PMID 16460752, PMID 24549054, PMID 7772607, PMID 14702039, PMID 17974005